Cell Envelope Biosynthesis in an organism or community that the file does not name
Subsystem of GCF_002393265.1 (allons42/eBiota), a genome-scale metabolic model of an organism or community that the file does not name. It holds 110 reactions and 32 genes.
The model file names no subsystems; reactions are grouped by the subsystem or pathway that their identifiers have in BiGG, VMH, KEGG or MetaCyc, so a group may be only a fragment of its pathway.

- Acetoacetyl-ACP + H+ + NADPH <=> (3R)-3-Hydroxyacyl-[acyl-carrier protein] + NADP+ in the cytosol. 3-oxoacyl-[acyl-carrier-protein] reductase (n-C4:0) (EC 1.1.1.100), encoded by WP_008376956.1 or WP_077454375.1 or WP_096742119.1.
- (3R)-3-Hydroxyacyl-[acyl-carrier protein] => But-2-enoyl-[acyl-carrier protein] + H2O in the cytosol. 3-hydroxyacyl-[acyl-carrier-protein] dehydratase (n-C4:0) (EC 4.2.1.58), encoded by WP_005225895.1.
- But-2-enoyl-[acyl-carrier protein] + H+ + NADH => Butyryl-ACP (n-C4:0ACP) + NAD+ in the cytosol. Enoyl-[acyl-carrier-protein] reductase (NADH) (n-C4:0) (EC 2.3.1.-), encoded by WP_096742669.1.
- Butyryl-ACP (n-C4:0ACP) + H+ + Malonyl-[acyl-carrier protein] => 3-Oxohexanoyl-[acyl-carrier protein] + Acyl carrier protein + CO2 in the cytosol. 3-oxoacyl-[acyl-carrier-protein] synthase (n-C6:0) (EC 2.3.1.86), encoded by WP_008378187.1 or WP_096742803.1.
- 3-Oxohexanoyl-[acyl-carrier protein] + H+ + NADPH <=> (R)-3-Hydroxyhexanoyl-[acyl-carrier protein] + NADP+ in the cytosol. 3-oxoacyl-[acyl-carrier-protein] reductase (n-C6:0) (EC 2.3.1.86), encoded by WP_008376956.1 or WP_077454375.1 or WP_096742119.1.
- (R)-3-Hydroxyhexanoyl-[acyl-carrier protein] => H2O + Trans-Hex-2-enoyl-[acyl-carrier protein] in the cytosol. 3-hydroxyacyl-[acyl-carrier-protein] dehydratase (n-C6:0) (EC 4.2.1.59), encoded by WP_005225895.1.
- H+ + NADH + Trans-Hex-2-enoyl-[acyl-carrier protein] => Hexanoyl-ACP (n-C6:0ACP) + NAD+ in the cytosol. Enoyl-[acyl-carrier-protein] reductase (NADH) (n-C6:0) (EC 2.3.1.-), encoded by WP_096742669.1.
- H+ + Hexanoyl-ACP (n-C6:0ACP) + Malonyl-[acyl-carrier protein] => 3-Oxooctanoyl-[acyl-carrier protein] + Acyl carrier protein + CO2 in the cytosol. 3-oxoacyl-[acyl-carrier-protein] synthase (n-C8:0) (EC 2.3.1.86), encoded by WP_008378187.1 or WP_096742803.1.
- 3-Oxooctanoyl-[acyl-carrier protein] + H+ + NADPH <=> (R)-3-Hydroxyoctanoyl-[acyl-carrier protein] + NADP+ in the cytosol. 3-oxoacyl-[acyl-carrier-protein] reductase (n-C8:0) (EC 2.3.1.86), encoded by WP_008376956.1 or WP_077454375.1 or WP_096742119.1.
- (R)-3-Hydroxyoctanoyl-[acyl-carrier protein] => H2O + Trans-Oct-2-enoyl-[acyl-carrier protein] in the cytosol. 3-hydroxyacyl-[acyl-carrier-protein] dehydratase (n-C8:0) (EC 4.2.1.59), encoded by WP_005225895.1.
- H+ + NADH + Trans-Oct-2-enoyl-[acyl-carrier protein] => NAD+ + Octanoyl-ACP (n-C8:0ACP) in the cytosol. Enoyl-[acyl-carrier-protein] reductase (NADH) (n-C8:0) (EC 2.3.1.-), encoded by WP_096742669.1.
- H+ + Malonyl-[acyl-carrier protein] + Octanoyl-ACP (n-C8:0ACP) => 3-Oxodecanoyl-[acyl-carrier protein] + Acyl carrier protein + CO2 in the cytosol. 3-oxoacyl-[acyl-carrier-protein] synthase (n-C10:0) (EC 2.3.1.86), encoded by WP_008378187.1 or WP_096742803.1.
- 3-Oxodecanoyl-[acyl-carrier protein] + H+ + NADPH <=> (R)-3-Hydroxydecanoyl-[acyl-carrier protein] + NADP+ in the cytosol. 3-oxoacyl-[acyl-carrier-protein] reductase (n-C10:0) (EC 2.3.1.86), encoded by WP_008376956.1 or WP_077454375.1 or WP_096742119.1.
- (R)-3-Hydroxydecanoyl-[acyl-carrier protein] => H2O + Trans-Dec-2-enoyl-[acyl-carrier protein] in the cytosol. 3-hydroxyacyl-[acyl-carrier-protein] dehydratase (n-C10:0) (EC 4.2.1.59), encoded by WP_005225895.1.
- H+ + NADH + Trans-Dec-2-enoyl-[acyl-carrier protein] => Decanoyl-ACP (n-C10:0ACP) + NAD+ in the cytosol. Enoyl-[acyl-carrier-protein] reductase (NADH) (n-C10:0) (EC 2.3.1.-), encoded by WP_096742669.1.
- Decanoyl-ACP (n-C10:0ACP) + H+ + Malonyl-[acyl-carrier protein] => 3-Oxododecanoyl-[acyl-carrier protein] + Acyl carrier protein + CO2 in the cytosol. 3-oxoacyl-[acyl-carrier-protein] synthase (n-C12:0) (EC 2.3.1.86), encoded by WP_008378187.1 or WP_096742803.1.
- 3-Oxododecanoyl-[acyl-carrier protein] + H+ + NADPH <=> (R)-3-Hydroxydodecanoyl-[acyl-carrier protein] + NADP+ in the cytosol. 3-oxoacyl-[acyl-carrier-protein] reductase (n-C12:0) (EC 2.3.1.86), encoded by WP_008376956.1 or WP_077454375.1 or WP_096742119.1.
- (R)-3-Hydroxydodecanoyl-[acyl-carrier protein] => H2O + Trans-Dodec-2-enoyl-[acyl-carrier protein] in the cytosol. 3-hydroxyacyl-[acyl-carrier-protein] dehydratase (n-C12:0) (EC 4.2.1.59), encoded by WP_005225895.1.
- H+ + NADH + Trans-Dodec-2-enoyl-[acyl-carrier protein] => Dodecanoyl-ACP (n-C12:0ACP) + NAD+ in the cytosol. Enoyl-[acyl-carrier-protein] reductase (NADH) (n-C12:0) (EC 2.3.1.-), encoded by WP_096742669.1.
- Dodecanoyl-ACP (n-C12:0ACP) + H+ + Malonyl-[acyl-carrier protein] => 3-Oxotetradecanoyl-[acyl-carrier protein] + Acyl carrier protein + CO2 in the cytosol. 3-oxoacyl-[acyl-carrier-protein] synthase (n-C14:0) (EC 2.3.1.86), encoded by WP_008378187.1 or WP_096742803.1.
- 3-Oxotetradecanoyl-[acyl-carrier protein] + H+ + NADPH <=> (R)-3-Hydroxytetradecanoyl-[acyl-carrier protein] + NADP+ in the cytosol. 3-oxoacyl-[acyl-carrier-protein] reductase (n-C14:0) (EC 2.3.1.86), encoded by WP_008376956.1 or WP_077454375.1 or WP_096742119.1.
- (R)-3-Hydroxytetradecanoyl-[acyl-carrier protein] => H2O + Trans-Tetradec-2-enoyl-[acyl-carrier protein] in the cytosol. 3-hydroxyacyl-[acyl-carrier-protein] dehydratase (n-C14:0) (EC 4.2.1.59), encoded by WP_005225895.1.
- H+ + NADH + Trans-Tetradec-2-enoyl-[acyl-carrier protein] => Myristoyl-ACP (n-C14:0ACP) + NAD+ in the cytosol. Enoyl-[acyl-carrier-protein] reductase (NADH) (n-C14:0) (EC 2.3.1.-), encoded by WP_096742669.1.
- H+ + Malonyl-[acyl-carrier protein] + Myristoyl-ACP (n-C14:0ACP) => 3-Oxohexadecanoyl-[acyl-carrier protein] + Acyl carrier protein + CO2 in the cytosol. 3-oxoacyl-[acyl-carrier-protein] synthase (n-C16:0) (EC 2.3.1.86), encoded by WP_008378187.1 or WP_096742803.1.
- 3-Oxohexadecanoyl-[acyl-carrier protein] + H+ + NADPH <=> R-3-hydroxypalmitoyl-[acyl-carrier protein] + NADP+ in the cytosol. 3-oxoacyl-[acyl-carrier-protein] reductase (n-C16:0) (EC 2.3.1.86), encoded by WP_008376956.1 or WP_077454375.1 or WP_096742119.1.
- R-3-hydroxypalmitoyl-[acyl-carrier protein] => H2O + Trans-Hexadec-2-enoyl-[acyl-carrier protein] in the cytosol. 3-hydroxyacyl-[acyl-carrier-protein] dehydratase (n-C16:0) (EC 4.2.1.59), encoded by WP_005225895.1.
- H+ + NADH + Trans-Hexadec-2-enoyl-[acyl-carrier protein] => NAD+ + Palmitoyl-ACP (n-C16:0ACP) in the cytosol. Enoyl-[acyl-carrier-protein] reductase (NADH) (n-C16:0) (EC 1.3.1.9), encoded by WP_096742669.1.
- H+ + Malonyl-[acyl-carrier protein] + Palmitoyl-ACP (n-C16:0ACP) => 3-Oxooctadecanoyl-[acyl-carrier protein] + Acyl carrier protein + CO2 in the cytosol. 3-oxoacyl-[acyl-carrier-protein] synthase (n-C18:0) (EC 2.3.1.41), encoded by WP_008378187.1 or WP_096742803.1.
- 3-Oxooctadecanoyl-[acyl-carrier protein] + H+ + NADPH <=> (R)-3-Hydroxyoctadecanoyl-[acyl-carrier protein] + NADP+ in the cytosol. 3-oxoacyl-[acyl-carrier-protein] reductase (n-C18:0) (EC 1.1.1.100), encoded by WP_008376956.1 or WP_077454375.1 or WP_096742119.1.
- (R)-3-Hydroxyoctadecanoyl-[acyl-carrier protein] => H2O + Trans-octadec-2-enoyl-[acyl-carrier protein] in the cytosol. 3-hydroxyacyl-[acyl-carrier-protein] dehydratase (n-C18:0) (EC 4.2.1.61), encoded by WP_005225895.1.
- H+ + NADH + Trans-octadec-2-enoyl-[acyl-carrier protein] => NAD+ + Octadecanoyl-ACP (n-C18:0ACP) in the cytosol. Enoyl-[acyl-carrier-protein] reductase (NADH) (n-C18:0) (EC 1.3.1.9), encoded by WP_096742669.1.
- H+ + NADPH + Trans-octadec-2-enoyl-[acyl-carrier protein] => NADP+ + Octadecanoyl-ACP (n-C18:0ACP) in the cytosol. Enoyl-[acyl-carrier-protein] reductase (NADPH) (n-C18:0) (EC 1.3.1.10), encoded by WP_096742669.1.
- Acyl carrier protein + ATP + Tetradecanoate (n-C14:0) => AMP + Myristoyl-ACP (n-C14:0ACP) + Diphosphate in the cytosol. Acyl-[acyl-carrier-protein] synthetase (n-C14:0) (EC 6.2.1.20), encoded by WP_005227129.1.
- Acyl carrier protein + ATP + Tetradecenoate (n-C14:1) => AMP + Diphosphate + Cis-tetradec-7-enoyl-[acyl-carrier protein] (n-C14:1) in the cytosol. Acyl-[acyl-carrier-protein] synthetase  (n-C14:1) (EC 6.2.1.20), encoded by WP_005227129.1.
- H+ + Malonyl-[acyl-carrier protein] + Cis-tetradec-7-enoyl-[acyl-carrier protein] (n-C14:1) => 3-oxo-cis-palm-9-eoyl-[acyl-carrier protein] + Acyl carrier protein + CO2 in the cytosol. 3-oxoacyl-[acyl-carrier-protein] synthase (n-C16:1) (EC 2.3.1.41), encoded by WP_008378187.1 or WP_096742803.1.
- 3-oxo-cis-palm-9-eoyl-[acyl-carrier protein] + H+ + NADPH => (R)-3-hydroxy-cis-palm-9-eoyl-[acyl-carrier protein] + NADP+ in the cytosol. 3-oxoacyl-[acyl-carrier-protein] reductase (n-C16:1) (EC 1.1.1.100), encoded by WP_008376956.1 or WP_077454375.1 or WP_096742119.1.
- (R)-3-hydroxy-cis-palm-9-eoyl-[acyl-carrier protein] => H2O + Trans-3-cis-9-palmitoleoyl-[acyl-carrier protein] in the cytosol. 3-hydroxyacyl-[acyl-carrier-protein] dehydratase (n-C16:1) (EC 4.2.1.61), encoded by WP_005225895.1.
- H+ + NADH + Trans-3-cis-9-palmitoleoyl-[acyl-carrier protein] => Cis-hexadec-9-enoyl-[acyl-carrier protein] (n-C16:1) + NAD+ in the cytosol. Enoyl-[acyl-carrier-protein] reductase (NADH) (n-C16:1) (EC 1.3.1.9), encoded by WP_096742669.1.
- H+ + Cis-hexadec-9-enoyl-[acyl-carrier protein] (n-C16:1) + Malonyl-[acyl-carrier protein] => 3-oxo-cis-vacc-11-enoyl-[acyl-carrier protein] + Acyl carrier protein + CO2 in the cytosol. 3-oxoacyl-[acyl-carrier-protein] synthase (n-C18:1) (EC 2.3.1.179), encoded by WP_008378187.1 or WP_096742803.1.
- 3-oxo-cis-vacc-11-enoyl-[acyl-carrier protein] + H+ + NADPH => (R)-3-hydroxy-cis-vacc-11-enoyl-[acyl-carrier protein] + NADP+ in the cytosol. 3-oxoacyl-[acyl-carrier-protein] reductase (n-C18:1) (EC 1.1.1.100), encoded by WP_008376956.1 or WP_077454375.1 or WP_096742119.1.
- (R)-3-hydroxy-cis-vacc-11-enoyl-[acyl-carrier protein] => H2O + Trans-3-cis-11-vacceoyl-[acyl-carrier protein] in the cytosol. 3-hydroxyacyl-[acyl-carrier-protein] dehydratase (n-C18:1) (EC 4.2.1.61), encoded by WP_005225895.1.
- H+ + NADH + Trans-3-cis-11-vacceoyl-[acyl-carrier protein] => NAD+ + Cis-octadec-11-enoyl-[acyl-carrier protein] (n-C18:1) in the cytosol. Enoyl-[acyl-carrier-protein] reductase (NADH) (n-C18:1) (EC 1.3.1.9), encoded by WP_096742669.1.
- H+ + NADPH + Trans-3-cis-11-vacceoyl-[acyl-carrier protein] => NADP+ + Cis-octadec-11-enoyl-[acyl-carrier protein] (n-C18:1) in the cytosol. Enoyl-[acyl-carrier-protein] reductase (NADPH) (n-C18:1) (EC 1.3.1.10), encoded by WP_096742669.1.
- Acyl carrier protein + ATP + Hexadecanoate (n-C16:0) => AMP + Palmitoyl-ACP (n-C16:0ACP) + Diphosphate in the cytosol. Acyl-[acyl-carrier-protein] synthetase  (n-C16:0) (EC 6.2.1.20), encoded by WP_005227129.1.
- Acyl carrier protein + ATP + Hexadecenoate (n-C16:1) => AMP + Cis-hexadec-9-enoyl-[acyl-carrier protein] (n-C16:1) + Diphosphate in the cytosol. Acyl-[acyl-carrier-protein] synthetase  (n-C16:1), encoded by WP_005227129.1.
- Acyl carrier protein + ATP + Octadecenoate (n-C18:1) => AMP + Cis-octadec-11-enoyl-[acyl-carrier protein] (n-C18:1) + Diphosphate in the cytosol. Acyl-[acyl-carrier-protein] synthetase  (n-C18:1), encoded by WP_005227129.1.
- Acyl carrier protein + ATP + Octadecanoate (n-C18:0) => AMP + Octadecanoyl-ACP (n-C18:0ACP) + Diphosphate in the cytosol. Acyl-[acyl-carrier-protein] synthetase  (n-C18:0) (EC 6.2.1.20), encoded by WP_005227129.1.
- Acyl carrier protein + ATP + Dodecanoate (n-C12:0) => AMP + Dodecanoyl-ACP (n-C12:0ACP) + Diphosphate in the cytosol. Acyl-[acyl-carrier-protein] synthetase  (n-C12:0) (EC 6.2.1.), encoded by WP_005227129.1.
- Acyl carrier protein + ATP + Decanoate (n-C10:0) => AMP + Decanoyl-ACP (n-C10:0ACP) + Diphosphate in the cytosol. Acyl-[acyl-carrier-protein] synthetase  (n-C10:0) (EC 6.2.1.20), encoded by WP_005227129.1.
- Decanoyl-ACP (n-C10:0ACP) + H2O => Acyl carrier protein + Decanoate (n-C10:0) + H+ in the cytosol. Fatty-acyl-ACP hydrolase (EC 3.1.2.21), no gene assigned.
- Acyl carrier protein + ATP + Octanoate (n-C8:0) => AMP + Octanoyl-ACP (n-C8:0ACP) + Diphosphate in the cytosol. Acyl-[acyl-carrier-protein] synthetase  (n-C8:0) (EC 6.2.1.), encoded by WP_005227129.1.
- H2O + Octanoyl-ACP (n-C8:0ACP) => Acyl carrier protein + H+ + Octanoate (n-C8:0) in the cytosol. Fatty-acyl-ACP hydrolase (EC 3.1.2.21), no gene assigned.
- H+ + NADPH + Trans-3-cis-9-palmitoleoyl-[acyl-carrier protein] => Cis-hexadec-9-enoyl-[acyl-carrier protein] (n-C16:1) + NADP+ in the cytosol. Enoyl-[acyl-carrier-protein] reductase (NADPH) (n-C16:1) (EC 1.3.1.10), encoded by WP_096742669.1.
- H+ + NADPH + Trans-Hexadec-2-enoyl-[acyl-carrier protein] => NADP+ + Palmitoyl-ACP (n-C16:0ACP) in the cytosol. Enoyl-[acyl-carrier-protein] reductase (NADPH) (n-C16:0) (EC 1.3.1.10), encoded by WP_096742669.1.
- H+ + NADPH + Trans-Tetradec-2-enoyl-[acyl-carrier protein] => Myristoyl-ACP (n-C14:0ACP) + NADP+ in the cytosol. Enoyl-[acyl-carrier-protein] reductase (NADPH) (n-C14:0) (EC 2.3.1.86), encoded by WP_096742669.1.
- H+ + NADPH + Trans-Dodec-2-enoyl-[acyl-carrier protein] => Dodecanoyl-ACP (n-C12:0ACP) + NADP+ in the cytosol. Enoyl-[acyl-carrier-protein] reductase (NADPH) (n-C12:0) (EC 2.3.1.86), encoded by WP_096742669.1.
- H+ + NADPH + Trans-Dec-2-enoyl-[acyl-carrier protein] => Decanoyl-ACP (n-C10:0ACP) + NADP+ in the cytosol. Enoyl-[acyl-carrier-protein] reductase (NADPH) (n-C10:0) (EC 2.3.1.86), encoded by WP_096742669.1.
- Trans-Dec-2-enoyl-[acyl-carrier protein] <=> Cis-dec-3-enoyl-[acyl-carrier protein] (n-C10:1) in the cytosol. Trans-2-decenoyl-ACP isomerase, no gene assigned.
- Cis-dec-3-enoyl-[acyl-carrier protein] (n-C10:1) + H+ + Malonyl-[acyl-carrier protein] => 3-oxo-cis-dodec-5-enoyl-[acyl-carrier protein] + Acyl carrier protein + CO2 in the cytosol. 3-oxoacyl-[acyl-carrier-protein] synthase (n-C12:1) (EC 2.3.1.41), encoded by WP_008378187.1 or WP_096742803.1.
- 3-oxo-cis-dodec-5-enoyl-[acyl-carrier protein] + H+ + NADPH => (R)-3-hydroxy-cis-dodec-5-enoyl-[acyl-carrier protein] + NADP+ in the cytosol. 3-oxoacyl-[acyl-carrier-protein] reductase (n-C12:1) (EC 1.1.1.100), encoded by WP_008376956.1 or WP_077454375.1 or WP_096742119.1.
- (R)-3-hydroxy-cis-dodec-5-enoyl-[acyl-carrier protein] => H2O + Trans-3-cis-5-dodecenoyl-[acyl-carrier protein] in the cytosol. 3-hydroxyacyl-[acyl-carrier-protein] dehydratase (n-C12:1) (EC 4.2.1.61), encoded by WP_005225895.1.
- H+ + NADH + Trans-3-cis-5-dodecenoyl-[acyl-carrier protein] => Cis-dodec-5-enoyl-[acyl-carrier protein] (n-C12:1) + NAD+ in the cytosol. Enoyl-[acyl-carrier-protein] reductase (NADH) (n-C12:1) (EC 1.3.1.9), encoded by WP_096742669.1.
- Cis-dodec-5-enoyl-[acyl-carrier protein] (n-C12:1) + H+ + Malonyl-[acyl-carrier protein] => 3-oxo-cis-myristol-7-eoyl-[acyl-carrier protein] + Acyl carrier protein + CO2 in the cytosol. 3-oxoacyl-[acyl-carrier-protein] synthase (n-C14:1) (EC 2.3.1.41), encoded by WP_008378187.1 or WP_096742803.1.
- 3-oxo-cis-myristol-7-eoyl-[acyl-carrier protein] + H+ + NADPH => (R)-3-hydroxy-cis-myristol-7-eoyl-[acyl-carrier protein] + NADP+ in the cytosol. 3-oxoacyl-[acyl-carrier-protein] reductase (n-C14:1) (EC 1.1.1.100), encoded by WP_008376956.1 or WP_077454375.1 or WP_096742119.1.
- (R)-3-hydroxy-cis-myristol-7-eoyl-[acyl-carrier protein] => H2O + Trans-3-cis-7-myristoleoyl-[acyl-carrier protein] in the cytosol. 3-hydroxyacyl-[acyl-carrier-protein] dehydratase (n-C14:1) (EC 4.2.1.61), encoded by WP_005225895.1.
- H+ + NADH + Trans-3-cis-7-myristoleoyl-[acyl-carrier protein] => NAD+ + Cis-tetradec-7-enoyl-[acyl-carrier protein] (n-C14:1) in the cytosol. Enoyl-[acyl-carrier-protein] reductase (NADH) (n-C14:1) (EC 1.3.1.9), encoded by WP_096742669.1.
- H+ + NADPH + Trans-3-cis-7-myristoleoyl-[acyl-carrier protein] => NADP+ + Cis-tetradec-7-enoyl-[acyl-carrier protein] (n-C14:1) in the cytosol. Enoyl-[acyl-carrier-protein] reductase (NADPH) (n-C14:1) (EC 1.3.1.10), encoded by WP_096742669.1.
- H+ + NADPH + Trans-3-cis-5-dodecenoyl-[acyl-carrier protein] => Cis-dodec-5-enoyl-[acyl-carrier protein] (n-C12:1) + NADP+ in the cytosol. Enoyl-[acyl-carrier-protein] reductase (NADPH) (n-C12:1) (EC 1.3.1.10), encoded by WP_096742669.1.
- H+ + NADPH + Trans-Oct-2-enoyl-[acyl-carrier protein] => NADP+ + Octanoyl-ACP (n-C8:0ACP) in the cytosol. Enoyl-[acyl-carrier-protein] reductase (NADPH) (n-C8:0) (EC 2.3.1.86), encoded by WP_096742669.1.
- H+ + NADPH + Trans-Hex-2-enoyl-[acyl-carrier protein] => Hexanoyl-ACP (n-C6:0ACP) + NADP+ in the cytosol. Enoyl-[acyl-carrier-protein] reductase (NADPH) (n-C6:0) (EC 2.3.1.86), encoded by WP_096742669.1.
- But-2-enoyl-[acyl-carrier protein] + H+ + NADPH => Butyryl-ACP (n-C4:0ACP) + NADP+ in the cytosol. Enoyl-[acyl-carrier-protein] reductase (NADPH) (n-C4:0) (EC 2.3.1.86), encoded by WP_096742669.1.
- 2 D-Alanine + ATP <=> ADP + D-Alanyl-D-alanine + H+ + Phosphate in the cytosol. D-alanine-D-alanine ligase (reversible) (EC 6.3.2.4), encoded by WP_086293084.1 or WP_096741775.1.
- D-Alanyl-D-alanine + ATP + UDP-N-acetylmuramoyl-L-alanyl-D-gamma-glutamyl-meso-2,6-diaminopimelate => ADP + H+ + Phosphate + UDP-N-acetylmuramoyl-L-alanyl-D-glutamyl-meso-2,6-diaminopimeloyl-D-alanyl-D-alanine in the cytosol. UDP-N-acetylmuramoyl-L-alanyl-D-glutamyl-meso-2,6-diaminopimeloyl-D-alanyl-D-alanine synthetase (EC 6.3.2.10), encoded by WP_096741774.1.
- Undecaprenyl phosphate + UDP-N-acetylmuramoyl-L-alanyl-D-glutamyl-meso-2,6-diaminopimeloyl-D-alanyl-D-alanine => Undecaprenyl-diphospho-N-acetylmuramoyl-L-alanyl-D-glutamyl-meso-2,6-diaminopimeloyl-D-alanyl-D-alanine + UMP in the cytosol. Phospho-N-acetylmuramoyl-pentapeptide-transferase (meso-2,6-diaminopimelate) (EC 2.7.8.13), encoded by WP_005237283.1.
- UDP-N-acetyl-D-glucosamine + Undecaprenyl-diphospho-N-acetylmuramoyl-L-alanyl-D-glutamyl-meso-2,6-diaminopimeloyl-D-alanyl-D-alanine => H+ + Undecaprenyl-diphospho-N-acetylmuramoyl-(N-acetylglucosamine)-L-ala-D-glu-meso-2,6-diaminopimeloyl-D-ala-D-ala + UDP in the cytosol. UDP-N-acetylglucosamine-N-acetylmuramyl-(pentapeptide)pyrophosphoryl-undecaprenol N-acetylglucosamine transferase (EC 2.4.1.227), encoded by WP_077453529.1.
- Ethanolamine => Acetaldehyde + Ammonium in the cytosol. Ethanolamine ammonia-lyase (EC 4.3.1.7), no gene assigned.
- ATP [cytosol] + CoA [cytosol] + Dodecanoate (n-C12:0) [periplasm] + H+ [periplasm] => AMP [cytosol] + Dodecanoyl-CoA (n-C12:0CoA) [cytosol] + H+ [cytosol] + Diphosphate [cytosol]. Fatty-acid-CoA ligase (dodecanoate transport via vectoral Co-A coupling), no gene assigned.
- ATP [cytosol] + CoA [cytosol] + H+ [periplasm] + Tetradecenoate (n-C14:1) [periplasm] => AMP [cytosol] + H+ [cytosol] + Diphosphate [cytosol] + Tetradecenoyl-CoA (n-C14:1CoA) [cytosol]. Fatty-acid-CoA ligase (tetradecenoate transport via vectoral Co-A coupling), no gene assigned.
- H2O + Tetradecenoyl-CoA (n-C14:1CoA) => CoA + H+ + Tetradecenoate (n-C14:1) in the cytosol. Fatty-acid-CoA thioesterase (tetradecenoate), no gene assigned.
- ATP [cytosol] + CoA [cytosol] + H+ [periplasm] + Hexadecanoate (n-C16:0) [periplasm] => AMP [cytosol] + H+ [cytosol] + Palmitoyl-CoA (n-C16:0CoA) [cytosol] + Diphosphate [cytosol]. Fatty-acid-CoA ligase (hexadecanoate transport via vectoral Co-A coupling), no gene assigned.
- ATP [cytosol] + CoA [cytosol] + H+ [periplasm] + Hexadecenoate (n-C16:1) [periplasm] => AMP [cytosol] + H+ [cytosol] + Hexadecenoyl-CoA (n-C16:1CoA) [cytosol] + Diphosphate [cytosol]. Fatty-acid-CoA ligase (hexadecenoate transport via vectoral Co-A coupling), no gene assigned.
- H2O + Hexadecenoyl-CoA (n-C16:1CoA) => CoA + H+ + Hexadecenoate (n-C16:1) in the cytosol. Fatty-acid-CoA thioesterase (hexadecenoate), no gene assigned.
- ATP [cytosol] + CoA [cytosol] + H+ [periplasm] + Octadecenoate (n-C18:1) [periplasm] => AMP [cytosol] + H+ [cytosol] + Octadecenoyl-CoA (n-C18:1CoA) [cytosol] + Diphosphate [cytosol]. Fatty-acid-CoA ligase (octadecenoate transport via vectoral Co-A coupling), no gene assigned.
- Acetyl-CoA + D-Glucosamine 1-phosphate => N-Acetyl-D-glucosamine 1-phosphate + CoA + H+ in the cytosol. Glucosamine-1-phosphate N-acetyltransferase (EC 2.3.1.157), encoded by WP_096741982.1.
- N-Acetyl-D-glucosamine 1-phosphate + H+ + UTP => Diphosphate + UDP-N-acetyl-D-glucosamine in the cytosol. UDP-N-acetylglucosamine diphosphorylase (EC 2.7.7.23), encoded by WP_096741982.1.
- Phosphoenolpyruvate + UDP-N-acetyl-D-glucosamine => Phosphate + UDP-N-acetyl-3-O-(1-carboxyvinyl)-D-glucosamine in the cytosol. UDP-N-acetylglucosamine 1-carboxyvinyltransferase (EC 2.5.1.7), encoded by WP_005228299.1 or WP_077452891.1.
- H+ + NADPH + UDP-N-acetyl-3-O-(1-carboxyvinyl)-D-glucosamine => NADP+ + UDP-N-acetylmuramate in the cytosol. UDP-N-acetylenolpyruvoylglucosamine reductase (EC 1.3.1.98), encoded by WP_060791402.1.
- L-Alanine + ATP + UDP-N-acetylmuramate => ADP + H+ + Phosphate + UDP-N-acetylmuramoyl-L-alanine in the cytosol. UDP-N-acetylmuramoyl-L-alanine synthetase (EC 6.3.2.8), encoded by WP_005225995.1.
- ATP + D-Glutamate + UDP-N-acetylmuramoyl-L-alanine => ADP + H+ + Phosphate + UDP-N-acetylmuramoyl-L-alanyl-D-glutamate in the cytosol. UDP-N-acetylmuramoyl-L-alanyl-D-glutamate synthetase (EC 6.3.2.9), encoded by WP_077453530.1.
- Meso-2,6-Diaminoheptanedioate + ATP + UDP-N-acetylmuramoyl-L-alanyl-D-glutamate => ADP + H+ + Phosphate + UDP-N-acetylmuramoyl-L-alanyl-D-gamma-glutamyl-meso-2,6-diaminopimelate in the cytosol. UDP-N-acetylmuramoyl-L-alanyl-D-glutamyl-meso-2,6-diaminopimelate synthetase (EC 6.3.2.13), encoded by WP_077452305.1 or WP_096741849.1.
- D-Glucose 1-phosphate + H+ + UTP => Diphosphate + UDPglucose in the cytosol. UTP-glucose-1-phosphate uridylyltransferase (irreversible) (EC 2.7.7.9), encoded by WP_074931604.1.
- H2O + 2 NAD+ + UDPglucose => 3 H+ + 2 NADH + UDP-D-glucuronate in the cytosol. UDPglucose 6-dehydrogenase (EC 1.1.1.22), encoded by WP_096741375.1.
- D-Fructose 6-phosphate + L-Glutamine => D-Glucosamine 6-phosphate + L-Glutamate in the cytosol. Glutamine-fructose-6-phosphate transaminase (EC 2.6.1.16), encoded by WP_096742775.1.
- D-Glucosamine 1-phosphate <=> D-Glucosamine 6-phosphate in the cytosol. Phosphoglucosamine mutase (EC 5.4.2.10), encoded by WP_077454554.1.
- D-Glutamate <=> L-Glutamate in the cytosol. Glutamate racemase (EC 5.1.1.3), encoded by WP_081118702.1.
- H2O + Two linked disacharide pentapeptide and tripeptide murein units (uncrosslinked, middle of chain) => D-Alanine + Two linked disacharide tetrapeptide and tripeptide murein units (uncrosslinked, middle of chain) in the extracellular space. Murein D,D-carboxypeptidase (murein5p3p) (periplasm) (EC 3.4.16.4), encoded by WP_081118758.1.
- H2O + 1D-myo-Inositol 1-phosphate => Myo-Inositol + Phosphate in the cytosol. Myo-inositol 1-phosphatase (EC 3.1.3.25), encoded by WP_081118918.1.
- 2 Undecaprenyl-diphospho-N-acetylmuramoyl-(N-acetylglucosamine)-L-ala-D-glu-meso-2,6-diaminopimeloyl-D-ala-D-ala => 2 H+ + Two linked disacharide pentapeptide murein units (uncrosslinked, middle of chain) + 2 Undecaprenyl diphosphate in the extracellular space. Murein polymerizing transglycosylase, encoded by WP_096741846.1.
- Two linked disacharide pentapeptide murein units (uncrosslinked, middle of chain) => D-Alanine + Two disacharide linked murein units, pentapeptide crosslinked tetrapeptide (A2pm->D-ala) (middle of chain) in the extracellular space. Murein crosslinking transpeptidase 1A:(A2pm->D-ala) (periplasm), encoded by WP_096741846.1.
- H2O + Two disacharide linked murein units, pentapeptide crosslinked tetrapeptide (A2pm->D-ala) (middle of chain) => D-Alanine + Two disacharide linked murein units, tetrapeptide corsslinked tetrapeptide (A2pm->D-ala) (middle of chain) in the extracellular space. Murein D,D-carboxypeptidase (murein5px4p) (periplasm) (EC 3.4.16.4), encoded by WP_081118758.1.
- Two linked disacharide pentapeptide murein units (uncrosslinked, middle of chain) => D-Alanyl-D-alanine + Two disacharide linked murein units, pentapeptide corsslinked tripeptide (A2pm->A2pm) (middle of chain) in the extracellular space. Murein crosslinking transpeptidase 1B:(A2pm->A2pm) (periplasm), encoded by WP_096741846.1.
- H2O + Two linked disacharide pentapeptide murein units (uncrosslinked, middle of chain) => D-Alanine + Two linked disacharide pentapeptide and tetrapeptide murein units (uncrosslinked, middle of chain) in the extracellular space. Murein D,D-carboxypeptidase (murein5p5p) (periplasm) (EC 3.4.16.4), encoded by WP_081118758.1.
- H2O + Two linked disacharide pentapeptide and tetrapeptide murein units (uncrosslinked, middle of chain) => D-Alanine + Two linked disacharide tetrapeptide murein units (uncrosslinked, middle of chain) in the extracellular space. Murein D,D-carboxypeptidase (murein5p4p) (periplasm) (EC 3.4.16.4), encoded by WP_081118758.1.
- Two linked disacharide pentapeptide murein units (uncrosslinked, middle of chain) + Undecaprenyl-diphospho-N-acetylmuramoyl-(N-acetylglucosamine)-L-ala-D-glu-meso-2,6-diaminopimeloyl-D-ala-D-ala => H+ + Three linked disacharide pentapeptide murein units (uncrosslinked, middle of chain) + Undecaprenyl diphosphate in the extracellular space. Murein polymerizing transglycosylase 2 (three linked units), encoded by WP_096741846.1.
- Three linked disacharide pentapeptide murein units (uncrosslinked, middle of chain) => 2 D-Alanine + Three disacharide linked murein units (pentapeptide crosslinked tetrapeptide (A2pm->D-ala) tetrapeptide corsslinked tetrapeptide (A2pm->D-ala)) (middle of chain) in the extracellular space. Murein crosslinking transpeptidase 1A:(A2pm->D-ala) (periplasm), encoded by WP_096741846.1.
- H2O + Three disacharide linked murein units (pentapeptide crosslinked tetrapeptide (A2pm->D-ala) tetrapeptide corsslinked tetrapeptide (A2pm->D-ala)) (middle of chain) => D-Alanine + Three disacharide linked murein units (tetrapeptide crosslinked tetrapeptide (A2pm->D-ala) & tetrapeptide corsslinked tetrapeptide (A2pm->D-ala)) (middle of chain) in the extracellular space. Murein D,D-carboxypeptidase (murein5px4px4p) (periplasm) (EC 3.4.16.4), encoded by WP_081118758.1.
- DTDP-4-dehydro-6-deoxy-L-mannose + H+ + NADPH => DTDP-L-rhamnose + NADP+ in the cytosol. DTDP-4-dehydrorhamnose reductase (EC 1.1.1.133), encoded by WP_096741590.1.
- H2O + Undecaprenyl diphosphate => H+ + Phosphate + Undecaprenyl phosphate in the cytosol. Undecaprenyl-diphosphatase, encoded by WP_005236259.1.
- GDP-D-mannose + H2O => GMP + 2 H+ + D-Mannose 1-phosphate in the cytosol. GDP-mannose phyrophosphatase (EC 3.6.1.21), no gene assigned.
- GDP + H+ + D-Mannose 1-phosphate => GDP-D-mannose + Phosphate in the cytosol. Mannose-1-phosphate guanylyltransferase (GDP) (EC 2.7.7.22), encoded by WP_096741384.1.